Pyrimidine catabolism in Cutibacterium acnes HL110PA2
Subsystem of AGORA2 Cutibacterium acnes HL110PA2, a genome-scale metabolic model of Cutibacterium acnes HL110PA2, version 2.01. It holds 16 reactions and 16 genes.

- 2-Deoxy-5-hydroxymethylcytidine-5-diphosphate + ATP ⇌ 2-Deoxy-5-hydroxymethylcytidine-5-triphosphate + ADP in the cytosol. ATP:2-deoxy-5-hydroxymethylcytidine-5-diphosphate phosphotransferase, encoded by WP_002515614.1.
- dCMP + Water + proton → dUMP + Ammonium in the cytosol. dCMP deaminase irreversible, encoded by HMPREF9576_RS08135.
- dUMP + Water → Deoxyuridine + hydrogenphosphate in the cytosol. 5-Nucleotidase (dUMP) (EC 3.1.3.5, 3.1.3.89), encoded by HMPREF9576_RS09030 or HMPREF9576_RS09025.
- dCTP + 2 Water → dUMP + Ammonium + Diphosphate in the cytosol. dCTP aminohydrolase (dUMP-forming), encoded by WP_002514731.1 or HMPREF9576_RS00690.
- (S)-dihydroorotate + Nicotinamide adenine dinucleotide → proton + Nicotinamide adenine dinucleotide - reduced + Orotate in the cytosol. NAD dependent dihydoorotic acid dehydrogenase, encoded by 765078.3.1567_10.peg.
- dUTP + Water → dUMP + proton + Diphosphate in the cytosol. DUTP Diphosphatase (EC 3.6.1.-, 3.6.1.23, 3.6.1.9), encoded by (HMPREF9576_RS03785 or WP_002517815.1) or (WP_002516473.1 or HMPREF9576_RS09530).
- dCMP + Water → Deoxycytidine + hydrogenphosphate in the cytosol. 5-Nucleotidase (dCMP) (EC 3.1.3.5, 3.1.3.89), encoded by HMPREF9576_RS09025 or HMPREF9576_RS09030.
- Deoxycytidine + Water + proton → Deoxyuridine + Ammonium in the cytosol. Deoxycytidine Deaminase (EC 3.5.4.5), encoded by (WP_002514731.1 or HMPREF9576_RS00690) or HMPREF9576_RS00625.
- CMP + Water → Cytidine + hydrogenphosphate in the cytosol. 5-Nucleotidase (CMP) (EC 3.1.3.5, 3.1.3.91), encoded by HMPREF9576_RS09025 or HMPREF9576_RS09030.
- Cytidine + Water + proton → Ammonium + Uridine in the cytosol. Cytidine Deaminase (EC 3.5.4.5), encoded by (WP_002514731.1 or HMPREF9576_RS00690) or HMPREF9576_RS00625.
- dTMP + Water → hydrogenphosphate + Thymidine in the cytosol. 5-Nucleotidase (dTMP) (EC 3.1.3.35, 3.1.3.5, 3.1.3.89), encoded by HMPREF9576_RS09025 or HMPREF9576_RS09030.
- hydrogenphosphate + Thymidine ⇌ 2-Deoxy-D-ribose 1-phosphate + Thymine in the cytosol. Thymidine Phosphorylase (EC 2.4.2.2, 2.4.2.4), encoded by HMPREF9576_RS02265 or WP_002516498.1.
- proton + Nicotinamide adenine dinucleotide - reduced + Thymine → 5,6-dihydrothymine + Nicotinamide adenine dinucleotide in the cytosol. 5, 6-Dihydrothymine:NAD+ Oxidoreductase (EC 1.3.1.1), encoded by WP_011183816.1.
- Water + P1,P4-Bis(5-uridyl) tetraphosphate; UppppU ⇌ 2 proton + UMP + UTP in the cytosol. P1,P4-Bis(5-nucleosyl)-tetraphosphate nucleotidohydrolase (EC 3.6.1.17), encoded by HMPREF9576_RS02225.
- Water + UMP → hydrogenphosphate + Uridine in the cytosol. 5-Nucleotidase (UMP) (EC 3.1.3.5), encoded by HMPREF9576_RS09025 or HMPREF9576_RS09030.
- 5,6-dihydrouracil + Nicotinamide adenine dinucleotide → proton + Nicotinamide adenine dinucleotide - reduced + uracil in the cytosol. 5, 6-Dihydrouracil:NAD+ Oxidoreductase (EC 1.3.1.1), encoded by WP_011183816.1.

Genes: WP_002515614.1, WP_002514731.1, HMPREF9576_RS00690, HMPREF9576_RS00625, HMPREF9576_RS08135, 765078.3.1567_10.peg, HMPREF9576_RS03785, WP_002517815.1, WP_002516473.1, HMPREF9576_RS09530, HMPREF9576_RS09030, HMPREF9576_RS09025, HMPREF9576_RS02265, WP_002516498.1, HMPREF9576_RS02225, WP_011183816.1